One subsystem of AGORA2 Bacteroides stercoris CC31F, a genome-scale metabolic model of Bacteroides stercoris CC31F, version 2.01: 16 reactions and 24 genes.

1. acetate kinase, EC 2.7.2.1
   Acetate + ATP ⇌ Acetyl phosphate + ADP  (cytosol)
   Genes: HMPREF1181_RS03200 or WP_016661144.1

2. phosphotransacetylase, EC 2.3.1.8
   Acetyl-CoA + phosphate ⇌ Acetyl phosphate + CoA  (cytosol)
   Genes: HMPREF1181_RS03195 or WP_016660826.1 or WP_005656261.1

3. (R)-Acetoin racemase
   (R)-Acetoin ⇌ (S)-Acetoin  (cytosol)
   Genes: WP_016661561.1 or HMPREF1181_RS06505

4. alcohol dehydrogenase (butanol), EC 1.1.1.-
   butanol + NAD+ ⇌ Butanal + H+ + NADH  (cytosol)
   Genes: HMPREF1181_RS04790 and unknown gene

5. D-Lactate dehydrogenase irreversible, EC 1.1.2.4, 1.1.2.5
   2 Ferricytochrome c + D-lactate → 2 Ferrocytochrome C + 2 H+ + Pyruvate  (cytosol)
   Genes: HMPREF1181_RS11170

6. 2-Hydroxyethylenedicarboxylate carboxy-lyase (pyruvate-forming)
   CO2 + Pyruvate ⇌ enol-Oxaloacetate + H+  (cytosol)
   Genes: WP_016661360.1

7. D-Lactate Dehydrogenase, EC 1.1.1.28
   D-lactate + NAD+ ⇌ H+ + NADH + Pyruvate  (cytosol)
   Genes: HMPREF1181_RS11170 or HMPREF1181_RS11170

8. pyruvate formate lyase, EC 2.3.1.54
   CoA + Pyruvate → Acetyl-CoA + Formate  (cytosol)
   Genes: HMPREF1181_RS12340 or HMPREF1181_RS12345

9. Pyruvate-flavodoxin oxidoreductase (EC 1.2.7.-), EC 1.2.7.1
   Acetyl-CoA + CO2 + Reduced ferredoxin ⇌ CoA + Oxidized ferredoxin + H+ + Pyruvate  (cytosol)
   Genes: HMPREF1181_RS05665

10. S lactate acetaldehyde lyase formate forming
   L-lactate → Acetaldehyde + Formate  (cytosol)
   Genes: HMPREF1181_RS02080

11. Lactaldehyde reductase (glycolaldehyde)
   glycolaldehyde + H+ + NADH ⇌ 1,2-Ethanediol + NAD+  (cytosol)
   Genes: HMPREF1181_RS03515 or WP_016661183.1

12. D-lactate dehydrogenase, EC 1.1.2.4
   D-lactate + Ubiquinone-8 → Pyruvate + Ubiquinol-8  (cytosol)
   Genes: HMPREF1181_RS11170

13. Malic Enzyme (NADP), EC 1.1.1.40
   L-malate + NADP+ → CO2 + NADPH + Pyruvate  (cytosol)
   Genes: HMPREF1181_RS07830

14. Methylglyoxal Synthase, EC 4.2.3.3
   Dihydroxyacetone phosphate → methylglyoxal + phosphate  (cytosol)
   Genes: HMPREF1181_RS12975 or WP_005657341.1 or WP_005654459.1 or HMPREF1181_RS08695

15. Lactoylglutathione Lyase, EC 4.4.1.5
   Reduced glutathione + methylglyoxal → (R)-S-lactoylglutathionate(1-)  (cytosol)
   Genes: HMPREF1181_RS11190 or WP_005652687.1

16. phosphoenolpyruvate carboxylase, EC 4.1.1.31
   CO2 + H2O + Phosphoenolpyruvate → H+ + Oxaloacetate + phosphate  (cytosol)
   Genes: HMPREF1181_RS15250

Subsystem: Pyruvate metabolism